Glutathione metabolism in Helicobacter pylori CPY1662
Subsystem of AGORA2 Helicobacter pylori CPY1662, a genome-scale metabolic model of Helicobacter pylori CPY1662, version 2.01. It holds 8 reactions and 6 genes.
Reactions are grouped by the subsystem they have in other AGORA2 strains.

- L-3-Cyanoalanine + L-glutamate + proton <-> gamma-Glutamyl-beta-cyanoalanine + Water in the cytoplasm. (5-Glutamyl)-peptide:amino-acid 5-glutamyltransferase (EC 2.3.2.2), encoded by HPCPY1662_RS07810. MetaNetX MNXR74185.
- L-3-Cyanoalanine + L-glutamate + 2 proton -> gamma-Glutamyl-3-aminopropiononitrile + Carbon dioxide + Water in the cytoplasm. (5-Glutamyl)-peptide:amino-acid 5-glutamyltransferase (EC 2.3.2.2), encoded by HPCPY1662_RS07810. MetaNetX MNXR79647.
- L-cysteinylglycine + Water -> L-cysteine + Glycine in the cytoplasm. Alanyl Aminopeptidase (Cys-Gly) (EC 3.4.11.1, 3.4.11.2, 3.4.11.23, 3.4.13.-, 3.4.13.18), encoded by WP_001920121.1 or HPCPY1662_RS08730 or HPCPY1662_RS06590. Rhea 28786; KEGG R00899; MetaNetX MNXR95828.
- ATP + L-cysteine + L-glutamate -> ADP + gamma-L-Glutamyl-L-cysteine + proton + hydrogenphosphate in the cytoplasm. Gamma-Glutamylcysteine Synthetase (EC 6.3.2.2), no gene assigned. Rhea 13288; KEGG R00894; MetaNetX MNXR100074.
- ATP + gamma-L-Glutamyl-L-cysteine + Glycine -> ADP + Reduced glutathione + proton + hydrogenphosphate in the cytoplasm. Glutathione Synthetase (EC 6.3.2.3), no gene assigned. Rhea 13560; KEGG R00497; MetaNetX MNXR100450.
- (gamma-Glutamylcysteine)n-glycine + Reduced glutathione <-> [Glu(-Cys)]n+1-Gly + Glycine in the cytoplasm. Glutathione:poly(4-glutamyl-cysteinyl)glycine 4-glutamylcysteinyltransferase, encoded by WP_001919973.1.
- L-cysteinylglycine + L-glutamate -> Reduced glutathione + Water in the cytoplasm. Gamma-glutamyltransferase (EC 2.3.2.2), encoded by HPCPY1662_RS07810. MetaNetX MNXR31648.
- N1,N8-Bis(glutathionyl)spermidine + Hydroperoxide <-> Water + ROH + Trypanothione disulfide in the cytoplasm. trypanothione:hydroperoxide oxidoreductase, encoded by WP_000412973.1.

Genes: HPCPY1662_RS07810, WP_001920121.1, HPCPY1662_RS08730, HPCPY1662_RS06590, WP_001919973.1, WP_000412973.1